One subsystem of EMBL GEMs Bifidobacterium scardovii JCM 12489 DSM 13734, a genome-scale metabolic model of Bifidobacterium scardovii JCM 12489 DSM 13734: 63 reactions and 47 genes.
The model file names no subsystems; reactions are grouped by the subsystem or pathway that their identifiers have in BiGG, VMH, KEGG or MetaCyc, so a group may be only a fragment of its pathway.

1. Biotin synthase, EC 2.8.1.6
   Dethiobiotin + 2 Sulfur ⇌ Biotin + Hydrogen sulfide  (cytosol)

2. Biotin synthase, EC 2.8.1.6
   S-Adenosyl-L-methionine + Dethiobiotin + Sulfur → Biotin + 5'-Deoxyadenosine + H+ + L-Methionine  (cytosol)

3. 5'-deoxyadenosine nuclosidase
   5'-Deoxyadenosine + H2O → 5'-deoxyribose + Adenine  (cytosol)
   Genes: mtnN or BBSC_RS02730

4. Dihydrofolate synthase, EC 6.3.2.17
   ATP + Dihydropteroate + L-Glutamate → ADP + 7,8-Dihydrofolate + H+ + Phosphate  (cytosol)
   Genes: BBSC_RS08730

5. Dihydrofolate reductase, EC 1.5.1.3
   7,8-Dihydrofolate + H+ + NADPH ⇌ NADP+ + 5,6,7,8-Tetrahydrofolate  (cytosol)
   Genes: BBSC_RS02940

6. 1-deoxy-D-xylulose 5-phosphate synthase, EC 2.2.1.7
   Glyceraldehyde 3-phosphate + H+ + Pyruvate → CO2 + 1-deoxy-D-xylulose 5-phosphate  (cytosol)
   Genes: BBSC_RS03650

7. 1-deoxy-D-xylulose reductoisomerase, EC 1.1.1.267
   1-deoxy-D-xylulose 5-phosphate + H+ + NADPH → 2-C-methyl-D-erythritol 4-phosphate + NADP+  (cytosol)
   Genes: dxr

8. 2-C-methyl-D-erythritol 4-phosphate cytidylyltransferase, EC 2.7.7.60
   2-C-methyl-D-erythritol 4-phosphate + CTP + H+ → 4-(cytidine 5'-diphospho)-2-C-methyl-D-erythritol + Diphosphate  (cytosol)
   Genes: BBSC_RS02160

9. 4-(cytidine 5'-diphospho)-2-C-methyl-D-erythritol kinase, EC 2.7.1.148
   4-(cytidine 5'-diphospho)-2-C-methyl-D-erythritol + ATP → 2-phospho-4-(cytidine 5'-diphospho)-2-C-methyl-D-erythritol + ADP + H+  (cytosol)
   Genes: WP_081893087.1

10. 2-C-methyl-D-erythritol 2,4-cyclodiphosphate synthase, EC 4.6.1.12
   2-phospho-4-(cytidine 5'-diphospho)-2-C-methyl-D-erythritol → 2-C-methyl-D-erythritol 2,4-cyclodiphosphate + CMP  (cytosol)
   Genes: WP_046726325.1

11. 2C-methyl-D-erythritol 2,4 cyclodiphosphate dehydratase
   2-C-methyl-D-erythritol 2,4-cyclodiphosphate + NADH → 1-hydroxy-2-methyl-2-(E)-butenyl 4-diphosphate + H2O + NAD+  (cytosol)
   Genes: ispG

12. 1-hydroxy-2-methyl-2-(E)-butenyl 4-diphosphate reductase (dmpp), EC 1.17.1.2
   H+ + 1-hydroxy-2-methyl-2-(E)-butenyl 4-diphosphate + NADH → Dimethylallyl diphosphate + H2O + NAD+  (cytosol)
   Genes: rpsA or BBSC_RS08685

13. Dimethylallyltranstransferase, EC 2.5.1.1
   Dimethylallyl diphosphate + Isopentenyl diphosphate → Geranyl diphosphate + Diphosphate  (cytosol)
   Genes: BBSC_RS08325

14. Geranyltranstransferase, EC 2.5.1.10
   Geranyl diphosphate + Isopentenyl diphosphate → Farnesyl diphosphate + Diphosphate  (cytosol)
   Genes: BBSC_RS08325

15. Octaprenyl pyrophosphate synthase, EC 2.5.1.90
   Farnesyl diphosphate + 5 Isopentenyl diphosphate → All-trans-Octaprenyl diphosphate + 5 Diphosphate  (cytosol)
   Genes: BBSC_RS08325

16. 1,4-dihydroxy-2-naphthoate octaprenyltransferase
   1,4-Dihydroxy-2-naphthoate + All-trans-Octaprenyl diphosphate → 2-Demethylmenaquinone 8 + CO2 + H+ + Diphosphate  (cytosol)
   Genes: WP_033519931.1

17. S-adenosylmethione:2-demethylmenaquinone methyltransferase
   2-Demethylmenaquinone 8 + S-Adenosyl-L-methionine → S-Adenosyl-L-homocysteine + H+ + Menaquinone 8  (cytosol)

18. Hydroxybenzoate octaprenyltransferase, EC 2.5.1.39
   4-Hydroxybenzoate + All-trans-Octaprenyl diphosphate → 3-Octaprenyl-4-hydroxybenzoate + Diphosphate  (cytosol)

19. Octaprenyl-hydroxybenzoate decarboxylase, EC 4.1.1.98
   3-Octaprenyl-4-hydroxybenzoate + H+ → 2-Octaprenylphenol + CO2  (cytosol)

20. 2-Octaprenylphenol hydroxylase
   2-Octaprenylphenol + 0.5 O2 → 2-Octaprenyl-6-hydroxyphenol  (cytosol)
   Genes: WP_046726155.1

21. 1-hydroxy-2-methyl-2-(E)-butenyl 4-diphosphate reductase (ipdp), EC 1.17.1.2
   H+ + 1-hydroxy-2-methyl-2-(E)-butenyl 4-diphosphate + NADH → H2O + Isopentenyl diphosphate + NAD+  (cytosol)
   Genes: rpsA or BBSC_RS08685

22. Thiazole phosphate synthesis
   ATP + L-Cysteine + 1-deoxy-D-xylulose 5-phosphate + L-Tyrosine → 4-Methyl-5-(2-phosphoethyl)-thiazole + L-Alanine + AMP + CO2 + H+ + H2O + Diphosphate + 4-Hydroxy-benzyl alcohol  (cytosol)
   Genes: thiS or BBSC_RS00855

23. Thiamine-phosphate diphosphorylase, EC 2.5.1.3
   2-Methyl-4-amino-5-hydroxymethylpyrimidine diphosphate + 4-Methyl-5-(2-phosphoethyl)-thiazole + H+ → Diphosphate + Thiamin monophosphate  (cytosol)
   Genes: WP_033517791.1 or thiD

24. Thiamine-phosphate kinase, EC 2.7.4.16
   ATP + Thiamin monophosphate → ADP + Thiamine diphosphate  (cytosol)

25. Acidphosphatase, EC 3.1.3.2
   2 H2O + Thiamine diphosphate → H+ + 2 Phosphate + Thiamin  (cytosol)

26. Erythrose 4-phosphate dehydrogenase, EC 1.2.1.72
   D-Erythrose 4-phosphate + H2O + NAD+ ⇌ 4-Phospho-D-erythronate + 2 H+ + NADH  (cytosol)

27. Erythronate 4-phosphate (4per) dehydrogenase, EC 1.1.1.290
   4-Phospho-D-erythronate + NAD+ ⇌ H+ + NADH + 2-Oxo-3-hydroxy-4-phosphobutanoate  (cytosol)

28. O-Phospho-4-hydroxy-L-threonine:2-oxoglutarate aminotransferase, EC 2.6.1.52
   L-Glutamate + 2-Oxo-3-hydroxy-4-phosphobutanoate ⇌ 2-Oxoglutarate + O-Phospho-4-hydroxy-L-threonine  (cytosol)
   Genes: serC

29. 4-Hydroxy-L-threonine synthase, EC 4.2.3.1
   H2O + O-Phospho-4-hydroxy-L-threonine → 4-Hydroxy-L-threonine + Phosphate  (cytosol)
   Genes: thrC

30. 4-Hydroxy-L-threonine kinase, EC 2.7.1
   4-Hydroxy-L-threonine + ATP → ADP + H+ + O-Phospho-4-hydroxy-L-threonine  (cytosol)

31. FAD reductase, EC 1.5.1.45
   FAD + H+ + NADH → FADH2 + NAD+  (cytosol)
   Genes: thiM

32. Glutathione oxidoreductase, EC 1.8.1.7
   Oxidized glutathione + H+ + NADPH ⇌ 2 Reduced glutathione + NADP+  (cytosol)
   Genes: BBSC_RS02780

33. GTP cyclohydrolase I, EC 3.5.4.16
   GTP + H2O → 2-Amino-4-hydroxy-6-(erythro-1,2,3-trihydroxypropyl)dihydropteridine triphosphate + Formate + H+  (cytosol)
   Genes: folE

34. Dihydroneopterin triphosphate pyrophosphatase, EC 3.6.1.67
   2-Amino-4-hydroxy-6-(erythro-1,2,3-trihydroxypropyl)dihydropteridine triphosphate + H2O → Dihydroneopterin monophosphate + H+ + Diphosphate  (cytosol)
   Genes: WP_033517017.1 or BBSC_RS00485 or BBSC_RS03505

35. Dihydroneopterin monophosphate dephosphorylase, EC 3.6.1.-
   Dihydroneopterin monophosphate + H2O → Dihydroneopterin + Phosphate  (cytosol)
   Genes: BBSC_RS03505 or phoA

36. GTP diphosphokinase, EC 2.7.6.5
   ATP + GTP → AMP + Guanosine 3'-diphosphate 5'-triphosphate + H+  (cytosol)
   Genes: BBSC_RS08215 or WP_033518184.1

37. Guanosine 3'-diphosphate 5'-triphosphate 3'-diphosphatase, EC 3.1.7.2
   Guanosine 3'-diphosphate 5'-triphosphate + H2O → GTP + Diphosphate  (cytosol)

38. Hydroxyethylthiazole kinase, EC 2.7.1.50
   4-Methyl-5-(2-hydroxyethyl)-thiazole + ATP → 4-Methyl-5-(2-phosphoethyl)-thiazole + ADP + H+  (cytosol)
   Genes: thiM

39. Hydroxymethylpyrimidine kinase (ATP), EC 2.7.1.49
   4-Amino-5-hydroxymethyl-2-methylpyrimidine + ATP → 4-Amino-2-methyl-5-phosphomethylpyrimidine + ADP + H+  (cytosol)
   Genes: thiD or BBSC_RS08065

40. Phosphomethylpyrimidine kinase, EC 2.7.4.7
   4-Amino-2-methyl-5-phosphomethylpyrimidine + ATP → 2-Methyl-4-amino-5-hydroxymethylpyrimidine diphosphate + ADP  (cytosol)
   Genes: thiD or BBSC_RS08065

41. 3-methyl-2-oxobutanoate hydroxymethyltransferase, EC 2.1.2.11
   3-Methyl-2-oxobutanoate + H2O + 5,10-Methylenetetrahydrofolate → 2-Dehydropantoate + 5,6,7,8-Tetrahydrofolate  (cytosol)

42. 2-dehydropantoate 2-reductase, EC 1.1.1.169
   2-Dehydropantoate + H+ + NADPH → NADP+ + (R)-Pantoate  (cytosol)
   Genes: ilvC

43. Pantothenate synthase, EC 6.3.2.1
   Beta-Alanine + ATP + (R)-Pantoate → AMP + H+ + (R)-Pantothenate + Diphosphate  (cytosol)

44. Pantothenate kinase, EC 2.7.1.33
   ATP + (R)-Pantothenate → D-4'-Phosphopantothenate + ADP + H+  (cytosol)
   Genes: BBSC_RS03395

45. NAD diphosphatase, EC 3.6.1.9
   H2O + NAD+ → AMP + 2 H+ + NMN  (cytosol)
   Genes: nudC or ligA

46. Nicotinamide-nucleotide adenylyltransferase, EC 2.7.7.18
   ATP + H+ + NMN → NAD+ + Diphosphate  (cytosol)
   Genes: BBSC_RS12755

47. NAD kinase, EC 2.7.1.23
   ATP + NAD+ → ADP + H+ + NADP+  (cytosol)
   Genes: WP_081892892.1

48. NAD nucleosidase, EC 3.5.1.-
   H2O + NAD+ → ADPribose + H+ + Nicotinamide  (cytosol)

49. Nicotinamidase, EC 3.5.1.19
   H2O + Nicotinamide → Nicotinate + Ammonium  (cytosol)
   Genes: BBSC_RS08510

50. Nicotinic acid mononucleotide pyrophosphorylase, EC 6.3.4.21
   ATP + H2O + Nicotinate + 5-Phospho-alpha-D-ribose 1-diphosphate → ADP + Nicotinate D-ribonucleotide + Phosphate + Diphosphate  (cytosol)
   Genes: BBSC_RS10610

51. NAD synthase (nh3), EC 6.3.1.5
   ATP + Deamino-NAD+ + Ammonium → AMP + H+ + NAD+ + Diphosphate  (cytosol)
   Genes: BBSC_RS08185

52. Naphthoate synthase, EC 4.1.3.36
   O-Succinylbenzoyl-CoA → CoA + 1,4-Dihydroxy-2-naphthoate  (cytosol)

53. Phosphopantothenoylcysteine decarboxylase, EC 4.1.1.36
   N-((R)-4-Phosphopantothenoyl)-L-cysteine + H+ → CO2 + Pantetheine 4'-phosphate  (cytosol)

54. Pantetheine-phosphate adenylyltransferase, EC 2.7.7.3
   ATP + H+ + Pantetheine 4'-phosphate → Dephospho-CoA + Diphosphate  (cytosol)
   Genes: coaD

55. Dephospho-CoA kinase, EC 2.7.1.24
   ATP + Dephospho-CoA → ADP + CoA + H+  (cytosol)
   Genes: WP_081892888.1

56. Riboflavin kinase, EC 2.7.1.26
   ATP + Riboflavin → ADP + FMN + H+  (cytosol)
   Genes: ribF or BBSC_RS12135

57. FMN adenylyltransferase, EC 2.7.7.2
   ATP + FMN + H+ → FAD + Diphosphate  (cytosol)
   Genes: ribF

58. FMN reductase, EC 1.5.1.42
   FMN + H+ + NADH → Reduced FMN + NAD+  (cytosol)
   Genes: BBSC_RS10235

59. Ribosylnicotinamide kinase, EC 2.7.1.22
   ATP + N Ribosylnicotinamide C11H15N2O5 → ADP + H+ + NMN  (cytosol)
   Genes: BBSC_RS12755

60. Pyridoxine 5-phosphate phosphatase, EC 3.1.3.74
   H2O + Pyridoxine 5'-phosphate → Phosphate + Pyridoxine  (cytosol)
   Genes: BBSC_RS08190

61. Pyridoxine kinase, EC 2.7.1.35
   ATP + Pyridoxine → ADP + H+ + Pyridoxine 5'-phosphate  (cytosol)

62. Pyridoxal kinase, EC 2.7.1.35
   ATP + Pyridoxal → ADP + H+ + Pyridoxal 5'-phosphate  (cytosol)

63. Pyridoxal 5-phosphate phosphatase, EC 3.1.3.74
   H2O + Pyridoxal 5'-phosphate → Phosphate + Pyridoxal  (cytosol)
   Genes: BBSC_RS06130 or BBSC_RS08190

Subsystem: Cofactor and Prosthetic Group Biosynthesis